One subsystem of KBase model GCF_000277125.1, a genome-scale metabolic model of Mycobacterium intracellulare ATCC 13950: 11 reactions and 33 genes.
The model file names no subsystems; reactions are grouped by the subsystem or pathway that their identifiers have in BiGG, VMH, KEGG or MetaCyc, so a group may be only a fragment of its pathway.

1. 5-Amino-2-oxopentanoate:2-oxoglutarate aminotransferase, EC 2.6.1.9
   2-Oxoglutarate + L-histidinol-phosphate <=> L-Glutamate + imidazole acetol-phosphate  (cytosol)
   Genes: OCU_RS45820 and OCU_RS26280 and OCU_RS39650

2. 1-(5-phospho-D-ribosyl)-ATP:diphosphate phospho-alpha-D-ribosyl-transferase, EC 2.4.2.17
   ATP + PRPP => PPi + H+ + Phosphoribosyl-ATP  (cytosol)
   Genes: hisG [OCU_RS36600]

3. Phosphoribosyl-ATP pyrophosphohydrolase, EC 3.6.1.31
   H2O + Phosphoribosyl-ATP => PPi + 2 H+ + Phosphoribosyl-AMP  (cytosol)
   Genes: OCU_RS36595 and hisI [OCU_RS39620]

4. 1-(5-phospho-D-ribosyl)-AMP 1,6-hydrolase, EC 3.5.4.19
   H2O + Phosphoribosyl-AMP <=> phosphoribosylformiminoaicar-phosphate  (cytosol)
   Genes: OCU_RS36595 and hisI [OCU_RS39620]

5. N-(5'-Phospho-D-ribosylformimino)-5-amino-1- (5''-phospho-D-ribosyl)-4-imidazolecarboxamide ketol-isomerase, EC 5.3.1.16
   H+ + phosphoribosylformiminoaicar-phosphate <=> phosphoribulosylformimino-AICAR-phosphate  (cytosol)
   Genes: priA [OCU_RS39635]

6. Imidazole-glycerol-3-phosphate synthase, EC 2.4.2.-, 4.1.3.-, 4.3.2.10
   L-Glutamine + phosphoribulosylformimino-AICAR-phosphate => L-Glutamate + 2 H+ + D-erythro-imidazol-glycerol-phosphate + AICAR  (cytosol)
   Genes: hisH [OCU_RS39640] and hisF [OCU_RS39625]

7. D-erythro-1-(Imidazol-4-yl)glycerol 3-phosphate hydro-lyase, EC 4.2.1.19
   D-erythro-imidazol-glycerol-phosphate => H2O + imidazole acetol-phosphate  (cytosol)
   Genes: hisB [OCU_RS39645]

8. L-Histidinol-phosphate phosphohydrolase, EC 3.1.3.15
   H2O + L-histidinol-phosphate => Phosphate + L-Histidinol  (cytosol)
   Genes: OCU_RS39630 and hisN [OCU_RS43765]

9. L-Histidinol:NAD+ oxidoreductase, EC 1.1.1.23
   NAD + L-Histidinol <=> NADH + H+ + L-Histidinal  (cytosol)
   Genes: hisD [OCU_RS39655]

10. L-Histidinal:NAD+ oxidoreductase, EC 1.1.1.23
   H2O + NAD + L-Histidinal => NADH + 2 H+ + L-Histidine  (cytosol)
   Genes: hisD [OCU_RS39655]

11. Imidazole acetaldehyde:NAD+ oxidoreductase, EC 1.2.1.3
   H2O + NAD + Imidazole acetaldehyde => NADH + 2 H+ + 4-Imidazoleacetate  (cytosol)
   Genes: OCU_RS27990 and OCU_RS39005 and OCU_RS28950 and OCU_RS41425 and OCU_RS32020 and OCU_RS35160 and exaC [OCU_RS47135] and OCU_RS37545 and OCU_RS29040 and OCU_RS31795 and OCU_RS48560 and OCU_RS30795 and OCU_RS32205 and OCU_RS33235 and OCU_RS49075 and OCU_RS33460 and OCU_RS43450 and OCU_RS31420 and OCU_RS32410 and OCU_RS49350

Genes: OCU_RS45820, OCU_RS26280, OCU_RS39650, hisG, OCU_RS39630, hisN, hisD, OCU_RS36595, hisI, priA, hisH, hisF, OCU_RS27990, OCU_RS39005, OCU_RS28950, OCU_RS41425, OCU_RS32020, OCU_RS35160, exaC, OCU_RS37545, OCU_RS29040, OCU_RS31795, OCU_RS48560, OCU_RS30795, OCU_RS32205, OCU_RS33235, OCU_RS49075, OCU_RS33460, OCU_RS43450, OCU_RS31420, OCU_RS32410, OCU_RS49350, hisB

Subsystem: Histidine metabolism